Glutamate metabolism in an organism or community that the file does not name
Subsystem of iCW773_rgly (kaistsystemsbiology/MEResource), a genome-scale metabolic model of an organism or community that the file does not name. It holds 5 reactions and 6 genes.
The model file names no subsystems; reactions are grouped by the subsystem or pathway that their identifiers have in BiGG, VMH, KEGG or MetaCyc, so a group may be only a fragment of its pathway.

- 2-Oxoglutarate + H+ + NADPH + Ammonium -> L-Glutamate + H2O + NADP+ in the cytoplasm. glutamate dehydrogenase (NADP) (EC 1.4.1.13, 1.4.1.3, 1.4.1.4), encoded by cg2280 [g172].
- ATP + L-Glutamate + Ammonium -> ADP + L-Glutamine + H+ + Phosphate in the cytoplasm. glutamine synthetase (EC 6.3.1.2), encoded by cg2429 [g186] and cg2447 [g187].
- L-Glutamine + H2O -> L-Glutamate + Ammonium in the cytoplasm. glutaminase (EC 1.4.1.13, 1.4.7.1, 3.5.1.2), encoded by cg2728 [g193].
- L-Glutamate + H+ -> 4-Aminobutanoate + CO2 in the cytoplasm. Glutamate Decarboxylase (EC 4.1.1.15), no gene assigned.
- 2-Oxoglutarate + L-Glutamine + H+ + NADPH -> 2 L-Glutamate + NADP+ in the cytoplasm. glutamate synthase (NADPH) (EC 1.4.1.13), encoded by cg0229 [g194] and cg0230 [g195].